521097.5 (emmamglass/PATHGENN): Folate biosynthesis
Organism: Capnocytophaga ochracea DSM 7271
11 reactions and 7 genes.
The model file names no subsystems; reactions are grouped by the subsystem or pathway that their identifiers have in BiGG, VMH, KEGG or MetaCyc, so a group may be only a fragment of its pathway.
Gene identifiers with a prefix, such as coc:Coch_0055, appear to be sequence matches in KEGG and can belong to other species.

- H2O + GTP => Formamidopyrimidine nucleoside triphosphate + H+ in the cytosol. Gtp 8,9-Hydrolase (EC 3.5.4.16), encoded by coc:Coch_0055 or lhg:JMUB5056_0323.
- H2O + Formamidopyrimidine nucleoside triphosphate <=> 2,5-Diaminopyrimidine nucleoside triphosphate + Formate + H+ in the cytosol. Formamidopyrimidine Nucleoside Triphosphate Amidohydrolase (EC 3.5.4.16), encoded by coc:Coch_0055 or lhg:JMUB5056_0323.
- 2,5-Diaminopyrimidine nucleoside triphosphate <=> 2,5-Diamino-6-(5'-triphosphoryl-3',4'-trihydroxy-2'-oxopentyl)- amino-4-oxopyrimidine in the cytosol. 2,5-Diaminopyrimidine Nucleoside Triphosphate Mutase (EC 3.5.4.16), encoded by coc:Coch_0055 or lhg:JMUB5056_0323.
- 2,5-Diamino-6-(5'-triphosphoryl-3',4'-trihydroxy-2'-oxopentyl)- amino-4-oxopyrimidine => 7,8-Dihydroneopterin 3'-triphosphate + H2O in the cytosol. 2-Amino-4-Hydroxy-6-(Erythro-1,2,3-Trihydroxypropyl) Dihydropteridine Triphosphate Hydrolase (EC 3.5.4.16), encoded by coc:Coch_0055 or lhg:JMUB5056_0323.
- 3 H2O + 7,8-Dihydroneopterin 3'-triphosphate => Dihydroneopterin + 3 Phosphate + 2 H+ in the cytosol. 2-Amino-4-Hydroxy-6-(Erythro-1,2,3-Trihydroxypropyl) Dihydropteridine Triphosphate Phosphohydrolase (Alkaline Optimum) (EC 3.1.3.1), encoded by coc:Coch_0399.
- Dihydroneopterin <=> Glycolaldehyde + 6-hydroxymethyl dihydropterin in the cytosol. Dihydroneopterin Aldolase (EC 4.1.2.25), encoded by coc:Coch_1032.
- 6-hydroxymethyl dihydropterin + ABEE <=> H2O + Dihydropteroate in the cytosol. 2-Amino-4-hydroxy-6-hydroxymethyl-7,8-dihydropteridine:4- (EC 2.5.1.15), encoded by coc:Coch_2108.
- ATP + L-Glutamate + Dihydropteroate => ADP + Phosphate + H+ + Dihydrofolate in the cytosol. 7,8-dihydrofolate synthetase (EC 6.3.2.12, 6.3.2.17), encoded by coc:Coch_1979.
- 7,8-Dihydroneopterin 3'-triphosphate <=> 6-Pyruvoyltetrahydropterin + Triphosphate in the cytosol. 2-Amino-4-Hydroxy-6-(Erythro-1,2,3-Trihydroxypropyl) Dihydropteridine Triphosphate Lyase (EC 4.2.3.12), encoded by coc:Coch_0617.
- H2O + 7,8-Dihydroneopterin 3'-triphosphate <=> 2-amino-4-oxo-3,4,5,6,7,8-hexahydropteridine-6-carboxylate + H+ + Acetaldehyde + Triphosphate in the cytosol. 7,8-Dihydroneopterin 3'-Triphosphate Acetaldehyde-Lyase (6-Carboxy-5,6,7,8-Tetrahydropterin And Triphosphate-Forming) (EC 4.1.2.50), encoded by coc:Coch_0617.
- ABEE + 2-Amino-4-hydroxy-6-hydroxymethyl-7-8-dihydropteridinediphosphate => Dihydropteroate + PPi in the cytosol. (2-amino-4-hydroxy-7,8-dihydropteridin-6-yl)methyl-diphosphate:4-aminobenzoate 2-amino-4-hydroxydihydropteridine-6-methenyltransferase (EC 2.5.1.15), encoded by coc:Coch_2108.

Genes: coc:Coch_0055, lhg:JMUB5056_0323, coc:Coch_0399, coc:Coch_2108, coc:Coch_1032, coc:Coch_1979, coc:Coch_0617